Ascorbate and aldarate metabolism in Streptomyces sp. SirexAA-E
Subsystem of Path2Models BMID000000141675, a genome-scale metabolic model of Streptomyces sp. SirexAA-E. It holds 5 reactions and 7 genes.
The model assigns no subsystems; reactions are grouped by the KEGG pathway of their KEGG reaction, so a group may be only a fragment of its pathway. Arrows are two-way because the pipeline did not curate directions.

- H2O + 5-dehydro-4-deoxy-D-glucarate(2-) ⇌ D-glucarate in the intracellular. D-Glucarate hydro-lyase (EC 4.2.1.40), encoded by SACTE_0530 or SACTE_1127.
- H2O + 2-dehydro-3-deoxy-D-glucarate(2-) ⇌ D-glucarate in the intracellular. D-glucarate hydro-lyase (EC 4.2.1.40), encoded by SACTE_0530 or SACTE_1127.
- H(+) + 5-dehydro-4-deoxy-D-glucarate(2-) ⇌ CO(2) + H2O + 2,5-dioxopentanoate in the intracellular. 5-Dehydro-4-deoxy-D-glucarate hydro-lyase (decarboxylating) (EC 4.2.1.41), encoded by SACTE_1325.
- H2O + UDP-D-glucose(2-) + 2 NAD(+) ⇌ 3 H(+) + 2 NADH(2-) + UDP-alpha-D-glucuronate(3-) in the intracellular. UDP-glucose:NAD+ 6-oxidoreductase (EC 1.1.1.22), encoded by SACTE_2519 or MetaCyc_GHMW_2555_MONOMER or MetaCyc_GHMW_3165_MONOMER.
- H(+) + NADH(2-) + L-galactono-1,4-lactone ⇌ L-galactopyranose + NAD(+) in the intracellular. L-galactose:NAD+ 1-oxidoreductase (EC 1.1.1.122, 1.1.1.316), encoded by SACTE_6191.